importModel (LabFisUFV/lista-GEM): Reactions with no subsystem (part 3 of 4)
Organism: Yarrowia lipolytica CLIB122
657 reactions and 181 genes.

- deamido-NAD(+) [cytoplasm] ⇌ deamido-NAD(+) [nucleus]. deamino-NAD+ diffusion, no gene assigned. Modeling reaction required for intercellular transport, gene unknown
- deoxycytidine [extracellular] → deoxycytidine [cytoplasm]. deoxycytidine transport, no gene assigned. Modeling reaction required for intercellular transport, gene unknown
- 2'-deoxyuridine [extracellular] → 2'-deoxyuridine [cytoplasm]. deoxyuridine transport, no gene assigned. Modeling reaction required for intercellular transport, gene unknown
- dGDP [cytoplasm] ⇌ dGDP [nucleus]. dGDP transport, no gene assigned. Modeling reaction required for intercellular transport, gene unknown
- dihydrofolic acid [cytoplasm] ⇌ dihydrofolic acid [mitochondrion]. dihydrofolate transport, no gene assigned. Modeling reaction required for intercellular transport, gene unknown
- 7,8-dihydropteroate [cytoplasm] ⇌ 7,8-dihydropteroate [mitochondrion]. dihydropteroate transport, no gene assigned. Modeling reaction required for intercellular transport, gene unknown
- dihydroxyacetone phosphate [mitochondrion] ⇌ dihydroxyacetone phosphate [cytoplasm]. dihydroxyacetone phosphate transport, no gene assigned. Modeling reaction required for intercellular transport, gene unknown
- dihydroxyacetone phosphate [cytoplasm] ⇌ dihydroxyacetone phosphate [endoplasmic reticulum membrane]. dihydroxyacetone phosphate transport, cytoplasm-ER membrane, no gene assigned. Modeling reaction required for intercellular transport, gene unknown
- dihydroxyacetone phosphate [cytoplasm] ⇌ dihydroxyacetone phosphate [lipid particle]. dihydroxyacetone phosphate transport, cytoplasm-lipid particle, no gene assigned. Modeling reaction required for intercellular transport, gene unknown
- diphosphate [cytoplasm] ⇌ diphosphate [peroxisome]. diphosphate transport, no gene assigned. Modeling reaction required for intercellular transport, gene unknown
- dolichyl phosphate [cytoplasm] ⇌ dolichyl phosphate [endoplasmic reticulum]. dolichol phosphate transport, no gene assigned. Modeling reaction required for intercellular transport, gene unknown
- dUDP [cytoplasm] ⇌ dUDP [nucleus]. dUDP diffusion, no gene assigned. Modeling reaction required for intercellular transport, gene unknown
- dUMP [cytoplasm] ⇌ dUMP [nucleus]. dUMP transport, no gene assigned. Modeling reaction required for intercellular transport, gene unknown
- farnesyl diphosphate [cytoplasm] ⇌ farnesyl diphosphate [mitochondrion]. farnesyl diphosphate transport, no gene assigned. Modeling reaction required for intercellular transport, gene unknown
- myristate [extracellular] ⇌ myristate [cytoplasm]. myristate (n-C14:0) transport, no gene assigned. Modeling reaction required for intercellular transport, gene unknown
- myristate [cytoplasm] ⇌ myristate [peroxisome]. fatty acid transport, no gene assigned. Modeling reaction required for intercellular transport, gene unknown
- myristate [cytoplasm] ⇌ myristate [endoplasmic reticulum membrane]. myristate transport, cytoplasm-ER membrane, no gene assigned. Modeling reaction required for intercellular transport, gene unknown
- myristate [endoplasmic reticulum membrane] ⇌ myristate [lipid particle]. myristate transport, ER membrane-lipid particle, no gene assigned. Modeling reaction required for intercellular transport, gene unknown
- formate [mitochondrion] → formate [cytoplasm]. formate transport, no gene assigned. Modeling reaction required for intercellular transport, gene unknown
- formate [extracellular] ⇌ formate [cytoplasm]. formate transport, no gene assigned. Modeling reaction required for intercellular transport, gene unknown
- fumarate → in the extracellular. fumarate(2-) exchange, encoded by YALI0E32901g or YALI0C15488g. Modeling reaction
- GDP [Golgi] ⇌ GDP [cytoplasm]. GDP transport, no gene assigned. Modeling reaction required for intercellular transport, gene unknown
- GDP [cytoplasm] ⇌ GDP [nucleus]. GDP transport, no gene assigned. Modeling reaction required for intercellular transport, gene unknown
- D-glucose [cytoplasm] ⇌ D-glucose [vacuole]. glucose transport, vacuolar, no gene assigned. Modeling reaction required for intercellular transport, gene unknown
- glycerol 3-phosphate [cytoplasm] ⇌ glycerol 3-phosphate [mitochondrion]. glycerol-3-phosphate shuttle, no gene assigned. Modeling reaction required for intercellular transport, gene unknown
- glycerol 3-phosphate [mitochondrion] ⇌ glycerol 3-phosphate [mitochondrial membrane]. glycerol 3-phosphate transport, mitochondrion-mitochondrial membrane, no gene assigned. Modeling reaction required for intercellular transport, gene unknown
- glycolaldehyde [extracellular] ⇌ glycolaldehyde [cytoplasm]. glycoaldehyde transport, no gene assigned. Modeling reaction required for intercellular transport, gene unknown
- glycolaldehyde [cytoplasm] ⇌ glycolaldehyde [mitochondrion]. glycoaldehyde transport, no gene assigned. Modeling reaction required for intercellular transport, gene unknown
- glyoxylate [cytoplasm] ⇌ glyoxylate [extracellular]. glyoxylate transport, no gene assigned. Modeling reaction required for intercellular transport, gene unknown
- glyoxylate [cytoplasm] ⇌ glyoxylate [peroxisome]. glyoxylate transport, no gene assigned. Modeling reaction required for intercellular transport, gene unknown
- guanosine [extracellular] → guanosine [cytoplasm]. guanosine transport, no gene assigned. Modeling reaction required for intercellular transport, gene unknown
- H+ [extracellular] → H+ [cytoplasm]. H+ diffusion, no gene assigned. Modeling reaction required for intercellular transport, gene unknown
- H+ [cytoplasm] ⇌ H+ [endoplasmic reticulum]. H+ diffusion, no gene assigned. Modeling reaction required for intercellular transport, gene unknown
- H+ [cytoplasm] ⇌ H+ [Golgi]. H+ diffusion, no gene assigned. Modeling reaction required for intercellular transport, gene unknown
- H+ [cytoplasm] ⇌ H+ [lipid particle]. H+ diffusion, no gene assigned. Modeling reaction required for intercellular transport, gene unknown
- H+ [cytoplasm] ⇌ H+ [nucleus]. H+ diffusion, no gene assigned. Modeling reaction required for intercellular transport, gene unknown
- H+ [cytoplasm] ⇌ H+ [peroxisome]. H+ diffusion, no gene assigned. Modeling reaction required for intercellular transport, gene unknown
- H+ [cytoplasm] ⇌ H+ [vacuole]. H+ diffusion, no gene assigned. Modeling reaction required for intercellular transport, gene unknown
- palmitate [extracellular] ⇌ palmitate [cytoplasm]. hexadecanoate (n-C16:0) transport, no gene assigned. Modeling reaction required for intercellular transport, gene unknown
- palmitate [cytoplasm] ⇌ palmitate [peroxisome]. fatty acid transport, no gene assigned. Modeling reaction required for intercellular transport, gene unknown
- palmitate [cytoplasm] ⇌ palmitate [endoplasmic reticulum membrane]. palmitate transport, cytoplasm-ER membrane, no gene assigned. Modeling reaction required for intercellular transport, gene unknown
- palmitate [cytoplasm] ⇌ palmitate [lipid particle]. hexadecanoate (n-C16:0) transport, cytoplasm-lipid particle, no gene assigned. Modeling reaction required for intercellular transport, gene unknown
- palmitate [cell envelope] ⇌ palmitate [cytoplasm]. palmitate transport, cell envelope-cytoplasm, no gene assigned. Modeling reaction required for intercellular transport, gene unknown
- palmitate [mitochondrial membrane] ⇌ palmitate [cytoplasm]. palmitate transport, mitochondrial membrane-cytoplasm, no gene assigned. Modeling reaction required for intercellular transport, gene unknown
- palmitoleate [extracellular] ⇌ palmitoleate [cytoplasm]. hexadecenoate (n-C16:1) transport, no gene assigned. Modeling reaction required for intercellular transport, gene unknown
- palmitoleate [cytoplasm] ⇌ palmitoleate [peroxisome]. fatty acid transport, no gene assigned. Modeling reaction required for intercellular transport, gene unknown
- palmitoleate [cytoplasm] ⇌ palmitoleate [endoplasmic reticulum membrane]. palmitoleate transport, cytoplasm-ER membrane, no gene assigned. Modeling reaction required for intercellular transport, gene unknown
- palmitoleate [cytoplasm] ⇌ palmitoleate [lipid particle]. hexadecenoate (n-C16:1) transport, cytoplasm-lipid particle, no gene assigned. Modeling reaction required for intercellular transport, gene unknown
- palmitoleate [cell envelope] ⇌ palmitoleate [cytoplasm]. palmitoleate transport, cell envelope-cytoplasm, no gene assigned. Modeling reaction required for intercellular transport, gene unknown
- hydrogen peroxide [cytoplasm] ⇌ hydrogen peroxide [nucleus]. hydrogen peroxide transport, no gene assigned. Modeling reaction required for intercellular transport, gene unknown
- 3-hydroxy-3-methylglutaryl-CoA [cytoplasm] ⇌ 3-hydroxy-3-methylglutaryl-CoA [mitochondrion]. hydroxymethylglutaryl-CoA transport, no gene assigned. Modeling reaction required for intercellular transport, gene unknown
- hypoxanthine [extracellular] ⇌ hypoxanthine [cytoplasm]. hypoxanthine transport, no gene assigned. Modeling reaction required for intercellular transport, gene unknown
- indol-3-ylacetaldehyde [cytoplasm] ⇌ indol-3-ylacetaldehyde [mitochondrion]. indole-3-acetaldehyde transport, no gene assigned. Modeling reaction required for intercellular transport, gene unknown
- indol-3-ylacetaldehyde [cytoplasm] ⇌ indol-3-ylacetaldehyde [extracellular]. indole-3-acetaldehyde transport, no gene assigned. Modeling reaction required for intercellular transport, gene unknown
- indole-3-acetate [cytoplasm] ⇌ indole-3-acetate [mitochondrion]. indole-3-acetate transport, no gene assigned. Modeling reaction required for intercellular transport, gene unknown
- inosine [extracellular] → inosine [cytoplasm]. inosine transport, no gene assigned. Modeling reaction required for intercellular transport, gene unknown
- inositol-P-ceramide A (C24) [Golgi] ⇌ inositol-P-ceramide A (C24) [endoplasmic reticulum]. IPC transport, no gene assigned. Modeling reaction required for intercellular transport, gene unknown
- inositol-P-ceramide B (C24) [Golgi] ⇌ inositol-P-ceramide B (C24) [endoplasmic reticulum]. IPC transport, no gene assigned. Modeling reaction required for intercellular transport, gene unknown
- inositol-P-ceramide B' (C24) [Golgi] ⇌ inositol-P-ceramide B' (C24) [endoplasmic reticulum]. IPC transport, no gene assigned. Modeling reaction required for intercellular transport, gene unknown
- inositol-P-ceramide C (C24) [Golgi] ⇌ inositol-P-ceramide C (C24) [endoplasmic reticulum]. IPC transport, no gene assigned. Modeling reaction required for intercellular transport, gene unknown
- inositol-P-ceramide D (C24) [Golgi] ⇌ inositol-P-ceramide D (C24) [endoplasmic reticulum]. IPC transport, no gene assigned. Modeling reaction required for intercellular transport, gene unknown
- inositol-P-ceramide A (C26) [Golgi] ⇌ inositol-P-ceramide A (C26) [endoplasmic reticulum]. IPC transport, no gene assigned. Modeling reaction required for intercellular transport, gene unknown
- inositol-P-ceramide B (C26) [Golgi] ⇌ inositol-P-ceramide B (C26) [endoplasmic reticulum]. IPC transport, no gene assigned. Modeling reaction required for intercellular transport, gene unknown
- inositol-P-ceramide B' (C26) [Golgi] ⇌ inositol-P-ceramide B' (C26) [endoplasmic reticulum]. IPC transport, no gene assigned. Modeling reaction required for intercellular transport, gene unknown
- inositol-P-ceramide C (C26) [Golgi] ⇌ inositol-P-ceramide C (C26) [endoplasmic reticulum]. IPC transport, no gene assigned. Modeling reaction required for intercellular transport, gene unknown
- inositol-P-ceramide D (C26) [Golgi] ⇌ inositol-P-ceramide D (C26) [endoplasmic reticulum]. IPC transport, no gene assigned. Modeling reaction required for intercellular transport, gene unknown
- L-alanine [mitochondrion] → L-alanine [cytoplasm]. L-alanine transport, no gene assigned. Modeling reaction required for intercellular transport, gene unknown
- L-arabinitol [extracellular] ⇌ L-arabinitol [cytoplasm]. L-arabinitol transport, no gene assigned. Modeling reaction required for intercellular transport, gene unknown
- L-arabinose [extracellular] ⇌ L-arabinose [cytoplasm]. L-arabinoase transport, no gene assigned. Modeling reaction required for intercellular transport, gene unknown
- (R)-carnitine [mitochondrion] → (R)-carnitine [cytoplasm]. L-carnitine transport, no gene assigned. Modeling reaction required for intercellular transport, gene unknown
- erythro-4-hydroxy-L-glutamic acid [cytoplasm] ⇌ erythro-4-hydroxy-L-glutamic acid [mitochondrion]. L-erythro-4-hydroxyglutamate transport, no gene assigned. Modeling reaction required for intercellular transport, gene unknown
- erythro-4-hydroxy-L-glutamic acid [cytoplasm] ⇌ erythro-4-hydroxy-L-glutamic acid [peroxisome]. L-erythro-4-hydroxyglutamate transport, no gene assigned. Modeling reaction required for intercellular transport, gene unknown
- L-glutamic 5-semialdehyde ⇌ 1-pyrroline-5-carboxylate + H+ + H2O in the cytoplasm. L-glutamate 5-semialdehyde dehydratase, no gene assigned. Identified by MENECO to produce biomass components
- L-homoserine [extracellular] ⇌ L-homoserine [cytoplasm]. L-homoserine transport, no gene assigned. Modeling reaction required for intercellular transport, gene unknown
- L-isoleucine [mitochondrion] → L-isoleucine [cytoplasm]. L-isoleucine transport, no gene assigned. Modeling reaction required for intercellular transport, gene unknown
- L-glucitol [extracellular] ⇌ L-glucitol [cytoplasm]. L-sorbitol transport, no gene assigned. Modeling reaction required for intercellular transport, gene unknown
- L-sorbose [extracellular] ⇌ L-sorbose [cytoplasm]. L-sorbose transport, no gene assigned. Modeling reaction required for intercellular transport, gene unknown
- inositol phosphomannosylinositol phosphoceramide A (C24) [Golgi] ⇌ inositol phosphomannosylinositol phosphoceramide A (C24) [endoplasmic reticulum]. M(IP)2C transport, no gene assigned. Modeling reaction required for intercellular transport, gene unknown
- inositol phosphomannosylinositol phosphoceramide B (C24) [Golgi] ⇌ inositol phosphomannosylinositol phosphoceramide B (C24) [endoplasmic reticulum]. M(IP)2C transport, no gene assigned. Modeling reaction required for intercellular transport, gene unknown
- inositol phosphomannosylinositol phosphoceramide B' (C24) [Golgi] ⇌ inositol phosphomannosylinositol phosphoceramide B' (C24) [endoplasmic reticulum]. M(IP)2C transport, no gene assigned. Modeling reaction required for intercellular transport, gene unknown
- inositol phosphomannosylinositol phosphoceramide C (C24) [Golgi] ⇌ inositol phosphomannosylinositol phosphoceramide C (C24) [endoplasmic reticulum]. M(IP)2C transport, no gene assigned. Modeling reaction required for intercellular transport, gene unknown
- inositol phosphomannosylinositol phosphoceramide D (C24) [Golgi] ⇌ inositol phosphomannosylinositol phosphoceramide D (C24) [endoplasmic reticulum]. M(IP)2C transport, no gene assigned. Modeling reaction required for intercellular transport, gene unknown
- inositol phosphomannosylinositol phosphoceramide A (C26) [Golgi] ⇌ inositol phosphomannosylinositol phosphoceramide A (C26) [endoplasmic reticulum]. M(IP)2C transport, no gene assigned. Modeling reaction required for intercellular transport, gene unknown
- inositol phosphomannosylinositol phosphoceramide B (C26) [Golgi] ⇌ inositol phosphomannosylinositol phosphoceramide B (C26) [endoplasmic reticulum]. M(IP)2C transport, no gene assigned. Modeling reaction required for intercellular transport, gene unknown
- inositol phosphomannosylinositol phosphoceramide B' (C26) [Golgi] ⇌ inositol phosphomannosylinositol phosphoceramide B' (C26) [endoplasmic reticulum]. M(IP)2C transport, no gene assigned. Modeling reaction required for intercellular transport, gene unknown
- inositol phosphomannosylinositol phosphoceramide C (C26) [Golgi] ⇌ inositol phosphomannosylinositol phosphoceramide C (C26) [endoplasmic reticulum]. M(IP)2C transport, no gene assigned. Modeling reaction required for intercellular transport, gene unknown
- inositol phosphomannosylinositol phosphoceramide D (C26) [Golgi] ⇌ inositol phosphomannosylinositol phosphoceramide D (C26) [endoplasmic reticulum]. M(IP)2C transport, no gene assigned. Modeling reaction required for intercellular transport, gene unknown
- mannan [cytoplasm] ⇌ mannan [endoplasmic reticulum]. mannan transport, no gene assigned. Modeling reaction required for intercellular transport, gene unknown
- L-methionine [mitochondrion] → L-methionine [cytoplasm]. methionine transport, no gene assigned. Modeling reaction required for intercellular transport, gene unknown
- mannosylinositol phosphorylceramide A (C24) [Golgi] ⇌ mannosylinositol phosphorylceramide A (C24) [endoplasmic reticulum]. MIPC transport, no gene assigned. Modeling reaction required for intercellular transport, gene unknown
- mannosylinositol phosphorylceramide B (C24) [Golgi] ⇌ mannosylinositol phosphorylceramide B (C24) [endoplasmic reticulum]. MIPC transport, no gene assigned. Modeling reaction required for intercellular transport, gene unknown
- mannosylinositol phosphorylceramide B' (C24) [Golgi] ⇌ mannosylinositol phosphorylceramide B' (C24) [endoplasmic reticulum]. MIPC transport, no gene assigned. Modeling reaction required for intercellular transport, gene unknown
- mannosylinositol phosphorylceramide C (C24) [Golgi] ⇌ mannosylinositol phosphorylceramide C (C24) [endoplasmic reticulum]. MIPC transport, no gene assigned. Modeling reaction required for intercellular transport, gene unknown
- mannosylinositol phosphorylceramide D (C24) [Golgi] ⇌ mannosylinositol phosphorylceramide D (C24) [endoplasmic reticulum]. MIPC transport, no gene assigned. Modeling reaction required for intercellular transport, gene unknown
- mannosylinositol phosphorylceramide A (C26) [Golgi] ⇌ mannosylinositol phosphorylceramide A (C26) [endoplasmic reticulum]. MIPC transport, no gene assigned. Modeling reaction required for intercellular transport, gene unknown
- mannosylinositol phosphorylceramide B (C26) [Golgi] ⇌ mannosylinositol phosphorylceramide B (C26) [endoplasmic reticulum]. MIPC transport, no gene assigned. Modeling reaction required for intercellular transport, gene unknown
- mannosylinositol phosphorylceramide B' (C26) [Golgi] ⇌ mannosylinositol phosphorylceramide B' (C26) [endoplasmic reticulum]. MIPC transport, no gene assigned. Modeling reaction required for intercellular transport, gene unknown
- mannosylinositol phosphorylceramide C (C26) [Golgi] ⇌ mannosylinositol phosphorylceramide C (C26) [endoplasmic reticulum]. MIPC transport, no gene assigned. Modeling reaction required for intercellular transport, gene unknown
- mannosylinositol phosphorylceramide D (C26) [Golgi] ⇌ mannosylinositol phosphorylceramide D (C26) [endoplasmic reticulum]. MIPC transport, no gene assigned. Modeling reaction required for intercellular transport, gene unknown
- NADPH [cytoplasm] ⇌ NADPH [endoplasmic reticulum]. NADPH transport, no gene assigned. Modeling reaction required for intercellular transport, gene unknown
- ammonium [cytoplasm] ⇌ ammonium [mitochondrion]. NH3 transport, no gene assigned. Modeling reaction required for intercellular transport, gene unknown
- nicotinamide [cytoplasm] ⇌ nicotinamide [nucleus]. nicotinamide diffusion, no gene assigned. Modeling reaction required for intercellular transport, gene unknown
- NMN [extracellular] → NMN [cytoplasm]. NMN transport, no gene assigned. Modeling reaction required for intercellular transport, gene unknown
- NMN [cytoplasm] ⇌ NMN [nucleus]. NMN transport, no gene assigned. Modeling reaction required for intercellular transport, gene unknown
- NMN [cytoplasm] ⇌ NMN [peroxisome]. NMN transport, no gene assigned. Modeling reaction required for intercellular transport, gene unknown
- oxygen [cytoplasm] ⇌ oxygen [endoplasmic reticulum]. O2 transport, no gene assigned. Modeling reaction required for intercellular transport, gene unknown
- oxygen [cytoplasm] ⇌ oxygen [mitochondrion]. O2 transport, no gene assigned. Modeling reaction required for intercellular transport, gene unknown
- oxygen [extracellular] ⇌ oxygen [cytoplasm]. O2 transport, no gene assigned. Modeling reaction required for intercellular transport, gene unknown
- oxygen [cytoplasm] ⇌ oxygen [peroxisome]. O2 transport, no gene assigned. Modeling reaction required for intercellular transport, gene unknown
- stearate [extracellular] ⇌ stearate [cytoplasm]. octadecanoate (n-C18:0) transport, no gene assigned. Modeling reaction required for intercellular transport, gene unknown
- stearate [cytoplasm] ⇌ stearate [peroxisome]. octadecanoate (n-C18:0) transport, no gene assigned. Modeling reaction required for intercellular transport, gene unknown
- stearate [cytoplasm] ⇌ stearate [endoplasmic reticulum membrane]. stearate transport, cytoplasm-ER membrane, no gene assigned. Modeling reaction required for intercellular transport, gene unknown
- stearate [cytoplasm] ⇌ stearate [lipid particle]. octadecanoate (n-C18:0) transport, cytoplasm-lipid particle, no gene assigned. Modeling reaction required for intercellular transport, gene unknown
- stearate [cell envelope] ⇌ stearate [cytoplasm]. stearate transport, cell envelope-cytoplasm, no gene assigned. Modeling reaction required for intercellular transport, gene unknown
- stearate [mitochondrial membrane] ⇌ stearate [cytoplasm]. stearate transport, mitochondrial membrane-cytoplasm, no gene assigned. Modeling reaction required for intercellular transport, gene unknown
- oxaloacetate [cytoplasm] ⇌ oxaloacetate [extracellular]. oxaloacetate transport, no gene assigned. Modeling reaction required for intercellular transport, gene unknown
- palmitoyl-CoA [cytoplasm] ⇌ palmitoyl-CoA [endoplasmic reticulum]. palmitoyl-CoA transport, no gene assigned. Modeling reaction required for intercellular transport, gene unknown
- pantetheine 4'-phosphate [cytoplasm] ⇌ pantetheine 4'-phosphate [mitochondrion]. panthetheine 4'-phosphate transport, no gene assigned. Modeling reaction required for intercellular transport, gene unknown
- phenylacetaldehyde [cytoplasm] ⇌ phenylacetaldehyde [extracellular]. phenylacetaldehyde transport, no gene assigned. Modeling reaction required for intercellular transport, gene unknown
- phenylacetaldehyde [cytoplasm] ⇌ phenylacetaldehyde [mitochondrion]. phenylacetaldehyde transport, no gene assigned. Modeling reaction required for intercellular transport, gene unknown
- phosphate [cytoplasm] ⇌ phosphate [vacuole]. phosphate transport, no gene assigned. Modeling reaction required for intercellular transport, gene unknown
- protoporphyrinogen [cytoplasm] ⇌ protoporphyrinogen [mitochondrion]. protoporphyrinogen IX transport, no gene assigned. Modeling reaction required for intercellular transport, gene unknown
- PRPP [cytoplasm] ⇌ PRPP [mitochondrion]. PRPP transport, no gene assigned. Modeling reaction required for intercellular transport, gene unknown
- diphosphate [cytoplasm] ⇌ diphosphate [mitochondrion]. pyrophosphate transport, no gene assigned. Modeling reaction required for intercellular transport, gene unknown
- quinolinate [cytoplasm] ⇌ quinolinate [mitochondrion]. quinolinate transport, no gene assigned. Modeling reaction required for intercellular transport, gene unknown
- TRX1 [cytoplasm] ⇌ TRX1 [peroxisome]. reduced thioredoxin transport, no gene assigned. Modeling reaction required for intercellular transport, gene unknown
- riboflavin [extracellular] → riboflavin [cytoplasm]. riboflavin transport, no gene assigned. Modeling reaction required for intercellular transport, gene unknown
- riboflavin [cytoplasm] → riboflavin [mitochondrion]. riboflavin transport, no gene assigned. Modeling reaction required for intercellular transport, gene unknown
- D-ribose [extracellular] → D-ribose [cytoplasm]. ribose transporter, no gene assigned. Modeling reaction required for intercellular transport, gene unknown
- squalene [cytoplasm] ⇌ squalene [endoplasmic reticulum]. squalene transport, no gene assigned. Modeling reaction required for intercellular transport, gene unknown
- (S)-2,3-epoxysqualene [endoplasmic reticulum] ⇌ (S)-2,3-epoxysqualene [cytoplasm]. squalene-2,3-epoxide transport, no gene assigned. Modeling reaction required for intercellular transport, gene unknown
- thymidine [extracellular] → thymidine [cytoplasm]. thymidine transport, no gene assigned. Modeling reaction required for intercellular transport, gene unknown
- H+ [cytoplasm] + trehalose [cytoplasm] ⇌ H+ [extracellular] + trehalose [extracellular]. trehalose transporter, encoded by YALI0A14212g or YALI0B00396g. Reaction included due to orthology with S. cerevisiae gene, added by getModelFromHomology
- trehalose [cytoplasm] ⇌ trehalose [vacuole]. trehalose vacuolar transport, no gene assigned. Modeling reaction required for intercellular transport, gene unknown
- tryptophol [cytoplasm] ⇌ tryptophol [extracellular]. tryptophol transport, no gene assigned. Modeling reaction required for intercellular transport, gene unknown
- tryptophol [cytoplasm] ⇌ tryptophol [mitochondrion]. tryptophol transport, no gene assigned. Modeling reaction required for intercellular transport, gene unknown
- H2O [cytoplasm] ⇌ H2O [endoplasmic reticulum]. water diffusion, no gene assigned. Modeling reaction required for intercellular transport, gene unknown
- H2O [cytoplasm] ⇌ H2O [Golgi]. water diffusion, no gene assigned. Modeling reaction required for intercellular transport, gene unknown
- H2O [cytoplasm] ⇌ H2O [mitochondrion]. water diffusion, no gene assigned. Modeling reaction required for intercellular transport, gene unknown
- H2O [cytoplasm] ⇌ H2O [nucleus]. water diffusion, no gene assigned. Modeling reaction required for intercellular transport, gene unknown
- H2O [cytoplasm] ⇌ H2O [peroxisome]. water diffusion, no gene assigned. Modeling reaction required for intercellular transport, gene unknown
- H2O [cytoplasm] ⇌ H2O [vacuole]. water diffusion, no gene assigned. Modeling reaction required for intercellular transport, gene unknown
- 9H-xanthine [extracellular] ⇌ 9H-xanthine [cytoplasm]. xanthine transport, no gene assigned. Modeling reaction required for intercellular transport, gene unknown
- 9H-xanthine + PRPP → diphosphate + xanthosine-5-phosphate in the cytoplasm. xanthine phosphoribosyltransferase (EC 2.4.2.-), encoded by YALI0E16753g. Reaction included due to orthology and bidirectional BLAST with S. cerevisiae gene, added by getModelFromHomology
- xanthosine [extracellular] → xanthosine [cytoplasm]. xanthosine transport, no gene assigned. Modeling reaction required for intercellular transport, gene unknown
- xylitol [extracellular] ⇌ xylitol [cytoplasm]. xylitol transport, no gene assigned. Modeling reaction required for intercellular transport, gene unknown
- CoA [cytoplasm] ⇌ CoA [lipid particle]. coenzyme A transport, no gene assigned. Modeling reaction required for intercellular transport, gene unknown
- 14-demethyllanosterol [extracellular] ⇌ 14-demethyllanosterol [cytoplasm]. 14-demethyllanosterol transport, no gene assigned. Modeling reaction required for intercellular transport, gene unknown
- ergosta-5,7,22,24(28)-tetraen-3beta-ol [extracellular] ⇌ ergosta-5,7,22,24(28)-tetraen-3beta-ol [cytoplasm]. ergosta-5,7,22,24(28)-tetraen-3beta-ol transport, no gene assigned. Modeling reaction required for intercellular transport, gene unknown
- ergosta-5,7,22,24(28)-tetraen-3beta-ol [cytoplasm] ⇌ ergosta-5,7,22,24(28)-tetraen-3beta-ol [endoplasmic reticulum]. ergosta-5,6,22,24,(28)-tetraen-3beta-ol transport, no gene assigned. Modeling reaction required for intercellular transport, gene unknown
- 3-hydroxybutanoyl-ACP ⇌ H2O + trans-but-2-enoyl-ACP in the mitochondrion. 3-hydroxyacyl-thioester dehydratase (trans-but-2-enoyl-ACP) (EC 4.2.1.-), encoded by YALI0A19096g. Reaction included due to orthology with S. cerevisiae gene, added by getModelFromHomology
- 3-hydroxyhexanoyl-ACP ⇌ H2O + trans-hex-2-enoyl-ACP in the mitochondrion. 3-hydroxyacyl-thioester dehydratase (trans-hex-2-enoyl-ACP) (EC 4.2.1.-), encoded by YALI0A19096g. Reaction included due to orthology with S. cerevisiae gene, added by getModelFromHomology
- 3-hydroxyoctanoyl-ACP ⇌ H2O + trans-oct-2-enoyl-ACP in the mitochondrion. 3-hydroxyacyl-thioester dehydratase (trans-oct-2-enoyl-ACP) (EC 4.2.1.-), encoded by YALI0A19096g. Reaction included due to orthology with S. cerevisiae gene, added by getModelFromHomology
- octanoate [extracellular] ⇌ octanoate [cytoplasm]. octanoate (n-C8:0) transport, no gene assigned. Modeling reaction required for intercellular transport, gene unknown
- octanoate [cytoplasm] ⇌ octanoate [peroxisome]. fatty acid transport, no gene assigned. Modeling reaction required for intercellular transport, gene unknown
- decanoate [extracellular] ⇌ decanoate [cytoplasm]. decanoate (n-C10:0) transport, no gene assigned. Modeling reaction required for intercellular transport, gene unknown
- decanoate [cytoplasm] ⇌ decanoate [peroxisome]. fatty acid transport, no gene assigned. Modeling reaction required for intercellular transport, gene unknown
- laurate [extracellular] ⇌ laurate [cytoplasm]. laurate (n-C12:0) transport, no gene assigned. Modeling reaction required for intercellular transport, gene unknown
- laurate [cytoplasm] ⇌ laurate [peroxisome]. fatty acid transport, no gene assigned. Modeling reaction required for intercellular transport, gene unknown
- laurate [cytoplasm] ⇌ laurate [endoplasmic reticulum membrane]. laurate transport, cytoplasm-ER membrane, no gene assigned. Modeling reaction required for intercellular transport, gene unknown
- laurate [endoplasmic reticulum membrane] ⇌ laurate [lipid particle]. laurate transport, ER membrane-lipid particle, no gene assigned. Modeling reaction required for intercellular transport, gene unknown
- butyrate [extracellular] ⇌ butyrate [cytoplasm]. butyrate (n-C4:0) transport, no gene assigned. Modeling reaction required for intercellular transport, gene unknown
- butyrate [cytoplasm] ⇌ butyrate [peroxisome]. butyrate (n-C4:0) transport, cytoplasm-peroxisome, no gene assigned. Modeling reaction required for intercellular transport, gene unknown
- hexanoate [extracellular] ⇌ hexanoate [cytoplasm]. hexanoate (n-C6:0) transport, no gene assigned. Modeling reaction required for intercellular transport, gene unknown
- hexanoate [cytoplasm] ⇌ hexanoate [peroxisome]. hexanoate (n-C6:0) transport, cytoplasm-peroxisome, no gene assigned. Modeling reaction required for intercellular transport, gene unknown
- oleate [extracellular] ⇌ oleate [cytoplasm]. octadecenoate (n-C18:1) transport, no gene assigned. Modeling reaction required for intercellular transport, gene unknown
- oleate [cytoplasm] ⇌ oleate [peroxisome]. octadecenoate (n-C18:1) transport, cytoplasm-peroxisome, no gene assigned. Modeling reaction required for intercellular transport, gene unknown
- oleate [cytoplasm] ⇌ oleate [endoplasmic reticulum membrane]. oleate transport, cytoplasm-ER membrane, no gene assigned. Modeling reaction required for intercellular transport, gene unknown
- oleate [cytoplasm] ⇌ oleate [lipid particle]. octadecenoate (n-C18:1) transport, cytoplasm-lipid particle, no gene assigned. Modeling reaction required for intercellular transport, gene unknown
- oleate [cell envelope] ⇌ oleate [cytoplasm]. oleate transport, cell envelope-cytoplasm, no gene assigned. Modeling reaction required for intercellular transport, gene unknown
- CoA + ATP + behenate ⇌ docosanoyl-CoA + AMP + diphosphate in the endoplasmic reticulum membrane. fatty-acid--CoA ligase (behenate), ER membrane, encoded by YALI0E16016g. Reaction included due to orthology and bidirectional BLAST with S. cerevisiae gene, added by getModelFromHomology
- docosanoyl-CoA [cytoplasm] ⇌ docosanoyl-CoA [endoplasmic reticulum membrane]. docosanoyl-CoA transport, cytoplasm-ER membrane, no gene assigned. Modeling reaction required for intercellular transport, gene unknown
- CoA + ATP + behenate ⇌ diphosphate + AMP + docosanoyl-CoA in the lipid particle. fatty-acid--CoA ligase (behenate), lipid particle, encoded by YALI0E16016g. Reaction included due to orthology and bidirectional BLAST with S. cerevisiae gene, added by getModelFromHomology
- docosanoyl-CoA [lipid particle] ⇌ docosanoyl-CoA [cytoplasm]. docosanoyl-CoA transport, lipid particle-cytoplasm, no gene assigned. Modeling reaction required for intercellular transport, gene unknown
- docosanoyl-CoA [cell envelope] ⇌ docosanoyl-CoA [cytoplasm]. docosanoyl-CoA transport, cell envelope-cytoplasm, no gene assigned. Modeling reaction required for intercellular transport, gene unknown
- H2O + trans-dec-2-enoyl-CoA → (R)-3-hydroxydecanoyl-CoA in the peroxisome. 2-enoyl-CoA hydratase (3-hydroxydecanoyl-CoA) (EC 1.1.1.n12, 4.2.1.119), encoded by YALI0E15378g. Reaction included due to bidirectional BLAST with S. cerevisiae gene, added by getModelFromHomology
- NAD + (R)-3-hydroxydecanoyl-CoA → 3-oxodecanoyl-CoA + H+ + NADH in the peroxisome. 3-hydroxyacyl-CoA dehydrogenase (3-oxodecanoyl-CoA) (EC 1.1.1.n12, 4.2.1.119), encoded by YALI0E15378g. Reaction included due to bidirectional BLAST with S. cerevisiae gene, added by getModelFromHomology
- H2O + trans-dodec-2-enoyl-CoA → (R)-3-hydroxylauroyl-CoA in the peroxisome. 2-enoyl-CoA hydratase (3-hydroxydodecanoyl-CoA) (EC 1.1.1.n12, 4.2.1.119), encoded by YALI0E15378g. Reaction included due to bidirectional BLAST with S. cerevisiae gene, added by getModelFromHomology
- NAD + (R)-3-hydroxylauroyl-CoA → 3-oxolauroyl-CoA + H+ + NADH in the peroxisome. 3-hydroxyacyl-CoA dehydrogenase (3-oxododecanoyl-CoA) (EC 1.1.1.n12, 4.2.1.119), encoded by YALI0E15378g. Reaction included due to bidirectional BLAST with S. cerevisiae gene, added by getModelFromHomology
- H2O + trans-tetradec-2-enoyl-CoA → (S)-3-hydroxytetradecanoyl-CoA in the peroxisome. 2-enoyl-CoA hydratase (3-hydroxytetradecanoyl-CoA) (EC 1.1.1.n12, 4.2.1.119), encoded by YALI0E15378g. Reaction included due to bidirectional BLAST with S. cerevisiae gene, added by getModelFromHomology
- NAD + (S)-3-hydroxytetradecanoyl-CoA → 3-oxotetradecanoyl-CoA + H+ + NADH in the peroxisome. 3-hydroxyacyl-CoA dehydrogenase (3-oxotetradecanoyl-CoA) (EC 1.1.1.n12, 4.2.1.119), encoded by YALI0E15378g. Reaction included due to bidirectional BLAST with S. cerevisiae gene, added by getModelFromHomology
- H2O + hexadec-2-enoyl-CoA → (S)-3-hydroxypalmitoyl-CoA in the peroxisome. 2-enoyl-CoA hydratase (3-hydroxyhexadecanoyl-CoA) (EC 1.1.1.n12, 4.2.1.119), encoded by YALI0E15378g. Reaction included due to bidirectional BLAST with S. cerevisiae gene, added by getModelFromHomology
- NAD + (S)-3-hydroxypalmitoyl-CoA → 3-oxopalmitoyl-CoA + H+ + NADH in the peroxisome. 3-hydroxyacyl-CoA dehydrogenase (3-oxohexadecanoyl-CoA) (EC 1.1.1.n12, 4.2.1.119), encoded by YALI0E15378g. Reaction included due to bidirectional BLAST with S. cerevisiae gene, added by getModelFromHomology
- H2O + trans-octadec-2-enoyl-CoA → 3-hydroxyoctadecanoyl-CoA in the peroxisome. 2-enoyl-CoA hydratase (3-hydroxyoctadecanoyl-CoA) (EC 1.1.1.n12, 4.2.1.119), encoded by YALI0E15378g. Reaction included due to bidirectional BLAST with S. cerevisiae gene, added by getModelFromHomology
- NAD + 3-hydroxyoctadecanoyl-CoA → 3-oxooctadecanoyl-CoA + H+ + NADH in the peroxisome. 3-hydroxyacyl-CoA dehydrogenase (3-oxooctadecanoyl-CoA) (EC 1.1.1.n12, 4.2.1.119), encoded by YALI0E15378g. Reaction included due to bidirectional BLAST with S. cerevisiae gene, added by getModelFromHomology
- H2O + trans-hexacos-2-enoyl-CoA → (S)-3-hydroxyhexacosanoyl-CoA in the peroxisome. 2-enoyl-CoA hydratase (3-hydroxyhexacosanoyl-CoA) (EC 1.1.1.n12, 4.2.1.119), encoded by YALI0E15378g. Reaction included due to bidirectional BLAST with S. cerevisiae gene, added by getModelFromHomology